Model Exported from COBRA Toolbox (emilpaulitz/PCM): MetaCyc:uracil degradation I (reductive)
Organism: an organism or community that the file does not name
3 reactions and 9 genes.

1. 5,6-Dihydrouracil:NADP+ oxidoreductase, EC 1.3.1.2
   NADP+ + 5,6-Dihydrouracil <-> NADPH + H+, proton + Uracil  (chloroplast)
   Genes: CFC21_084393 or CFC21_084398 or CFC21_084399 or CFC21_084400 or CFC21_093604 or lcl_CM022226.1_prot_KAF7080297.1_3727 or lcl_CM022226.1_prot_KAF7080298.1_3728 or lcl_CM022226.1_prot_KAF7080299.1_3729 or lcl_CM022228.1_prot_KAF7090925.1_3574

2. 3-ureidopropanoate amidohydrolase, EC 3.5.1.6
   H2O, water + H+, proton + 3-Ureidopropionate -> CO2, carbon dioxide + Ammonia + beta-Alanine  (chloroplast)
   Genes: unknown gene
   Note: Evidence and GPR from Uniprot or BRENDA

3. 5,6-dihydrouracil amidohydrolase, EC 3.5.2.2
   H2O, water + 5,6-Dihydrouracil <-> 3-Ureidopropionate  (chloroplast)
   Genes: unknown gene
   Note: Evidence and GPR from Uniprot or BRENDA

Genes: CFC21_084393, CFC21_084398, CFC21_084399, CFC21_084400, CFC21_093604, lcl_CM022226.1_prot_KAF7080297.1_3727, lcl_CM022226.1_prot_KAF7080298.1_3728, lcl_CM022226.1_prot_KAF7080299.1_3729, lcl_CM022228.1_prot_KAF7090925.1_3574